One subsystem of EMBL GEMs Enterococcus hirae ATCC 9790, a genome-scale metabolic model of Enterococcus hirae ATCC 9790: 21 reactions and 20 genes.
The model file names no subsystems; reactions are grouped by the subsystem or pathway that their identifiers have in BiGG, VMH, KEGG or MetaCyc, so a group may be only a fragment of its pathway.

1. Phosphoribosylaminoimidazole carboxylase, EC 6.3.4.18
   5-amino-1-(5-phospho-D-ribosyl)imidazole + ATP + Bicarbonate -> 5-phosphoribosyl-5-carboxyaminoimidazole + ADP + H+ + Phosphate  (cytosol)
   Genes: purK [WP_010737433_1]

2. Phosphoribosylaminoimidazole carboxylase (mutase rxn), EC 5.4.99.18
   5-amino-1-(5-phospho-D-ribosyl)imidazole-4-carboxylate <-> 5-phosphoribosyl-5-carboxyaminoimidazole  (cytosol)

3. Aspartate carbamoyltransferase, EC 2.1.3.2
   L-Aspartate + Carbamoyl phosphate -> N-Carbamoyl-L-aspartate + H+ + Phosphate  (cytosol)
   Genes: I6I80_RS03445 [WP_010719215_1]

4. Dihydroorotase, EC 3.5.2.3
   (S)-Dihydroorotate + H2O <-> N-Carbamoyl-L-aspartate + H+  (cytosol)
   Genes: I6I80_RS03450 [WP_010737536_1]

5. CTP synthase (glutamine), EC 6.3.4.2
   ATP + L-Glutamine + H2O + UTP -> ADP + CTP + L-Glutamate + 2 H+ + Phosphate  (cytosol)
   Genes: I6I80_RS07195 [WP_010738055_1]

6. Dihydoorotic acid dehydrogenase  irreversible, EC 1.3.99.11
   (S)-Dihydroorotate + O2 -> Hydrogen peroxide + Orotate  (cytosol)
   Genes: I6I80_RS03760 [WP_010737588_1] or (I6I80_RS03465 [WP_010737539_1] and I6I80_RS03470 [WP_010737540_1])

7. Orotate phosphoribosyltransferase, EC 2.4.2.10
   Orotidine 5'-phosphate + Diphosphate <-> Orotate + 5-Phospho-alpha-D-ribose 1-diphosphate  (cytosol)
   Genes: WP_010737541.1

8. Glutamine phosphoribosyldiphosphate amidotransferase, EC 2.4.2.14
   L-Glutamine + H2O + 5-Phospho-alpha-D-ribose 1-diphosphate -> L-Glutamate + Diphosphate + 5-Phospho-beta-D-ribosylamine  (cytosol)
   Genes: purF [WP_010737440_1]

9. Phosphoribosylglycinamide synthase, EC 6.3.4.13
   ATP + Glycine + 5-Phospho-beta-D-ribosylamine <-> ADP + N1-(5-Phospho-D-ribosyl)glycinamide + H+ + Phosphate  (cytosol)
   Genes: purD [WP_010737444_1]

10. Phosphoribosylglycinamide formyltransferase, EC 2.1.2.2
   10-Formyltetrahydrofolate + N1-(5-Phospho-D-ribosyl)glycinamide <-> N2-Formyl-N1-(5-phospho-D-ribosyl)glycinamide + H+ + 5,6,7,8-Tetrahydrofolate  (cytosol)
   Genes: purN [WP_010737442_1]

11. Orotidine-5'-phosphate decarboxylase, EC 4.1.1.23
   H+ + Orotidine 5'-phosphate -> CO2 + UMP  (cytosol)
   Genes: pyrF [WP_010719209_1]

12. Phosphoribosylaminoimidazolesuccinocarboxamide synthase, EC 6.3.2.6
   5-amino-1-(5-phospho-D-ribosyl)imidazole-4-carboxylate + L-Aspartate + ATP -> (S)-2-[5-Amino-1-(5-phospho-D-ribosyl)imidazole-4-carboxamido]succinate + ADP + H+ + Phosphate  (cytosol)
   Genes: purC [WP_010737436_1]

13. Adenylosuccinate lyase, EC 4.3.2.2
   (S)-2-[5-Amino-1-(5-phospho-D-ribosyl)imidazole-4-carboxamido]succinate <-> 5-Amino-1-(5-Phospho-D-ribosyl)imidazole-4-carboxamide + Fumarate  (cytosol)
   Genes: purB [WP_010737434_1]

14. Adenylsuccinate lyase, EC 4.3.2.2
   N6-(1,2-Dicarboxyethyl)-AMP <-> AMP + Fumarate  (cytosol)
   Genes: purB [WP_010737434_1]

15. Fumarate dependent DHORD, EC 1.3.98.1
   (S)-Dihydroorotate + Fumarate -> Orotate + Succinate  (cytosol)
   Genes: I6I80_RS03760 [WP_010737588_1]

16. Adenylosuccinate synthase, EC 6.3.4.4
   L-Aspartate + GTP + IMP -> N6-(1,2-Dicarboxyethyl)-AMP + GDP + 2 H+ + Phosphate  (cytosol)
   Genes: I6I80_RS10165 [WP_010720491_1]

17. Guanylate kinase  GMPdATP, EC 2.7.4.8
   DATP + GMP <-> DADP + GDP  (cytosol)
   Genes: gmk [WP_010720602_1] or I6I80_RS03740 [WP_010737584_1]

18. GMP reductase, EC 1.7.1.7
   GMP + 2 H+ + NADPH -> IMP + NADP+ + Ammonium  (cytosol)
   Genes: guaC [WP_010719374_1]

19. IMP cyclohydrolase, EC 3.5.4.10
   H2O + IMP <-> 5-Formamido-1-(5-phospho-D-ribosyl)imidazole-4-carboxamide  (cytosol)

20. IMP dehydrogenase, EC 1.1.1.205
   H2O + IMP + NAD+ -> H+ + NADH + Xanthosine 5'-phosphate  (cytosol)
   Genes: guaB [WP_010720519_1]

21. GMP synthase, EC 6.3.5.2
   ATP + L-Glutamine + H2O + Xanthosine 5'-phosphate -> AMP + L-Glutamate + GMP + 2 H+ + Diphosphate  (cytosol)
   Genes: guaA [WP_010720480_1]

Subsystem: Purine and Pyrimidine Biosynthesis